One subsystem of KBase model GCF_000304215.1, a genome-scale metabolic model of Bifidobacterium asteroides PRL2011: 3 reactions and 3 genes.
The model file names no subsystems; reactions are grouped by the subsystem or pathway that their identifiers have in BiGG, VMH, KEGG or MetaCyc, so a group may be only a fragment of its pathway.

1. UDP-N-acetylmuramate:L-alanine ligase (ADP-forming), EC 6.3.2.8
   ATP + L-Alanine + UDP-MurNAc => ADP + Phosphate + H+ + UDP-N-acetylmuramoyl-L-alanine  (cytosol)
   Genes: BAST_RS02800
   KEGG R03193

2. UDP-N-acetylmuramoyl-L-alanine:D-glutamate ligase(ADP-forming), EC 6.3.2.9
   ATP + D-Glutamate + UDP-N-acetylmuramoyl-L-alanine => ADP + Phosphate + H+ + UDP-N-acetylmuramoyl-L-alanyl-D-glutamate  (cytosol)
   Genes: BAST_RS02785
   KEGG R02783

3. glutamate racemase, EC 5.1.1.3
   L-Glutamate <=> D-Glutamate  (cytosol)
   Genes: BAST_RS02500
   KEGG R00260

Subsystem: D-Glutamine and D-glutamate metabolism